Lactobacillus sp. UMNPBX1 (Tjmoutinho/Lactobacillus): Thiamine metabolism
Organism: Lactobacillus sp. UMNPBX1
6 reactions and 6 genes.
The model file names no subsystems; reactions are grouped by the subsystem or pathway that their identifiers have in BiGG, VMH, KEGG or MetaCyc, so a group may be only a fragment of its pathway.

1. ATP:thiamine diphosphotransferase (rxn00440_c), EC 2.7.6.2
   ATP + Thiamin <-> AMP + TPP + H+  (cytosol)
   Genes: 2042046_._3_._peg_._1284

2. ATP:thiamin-phosphate phosphotransferase (rxn00438_c), EC 2.7.4.16
   ATP + H+ + Thiamine phosphate <-> ADP + TPP  (cytosol)
   Genes: 2042046_._3_._peg_._1087

3. Thiamin hydrolase (rxn01537_c), EC 3.5.99.2
   H2O + Thiamin -> H+ + Toxopyrimidine + 4-Methyl-5--2-hydroxyethyl-thiazole  (cytosol)
   Genes: 2042046_._3_._peg_._1787

4. ATP:4-amino-5-hydroxymethyl-2-methylpyrimidine 5-phosphotransferase (rxn02484_c), EC 2.7.1.49
   ATP + Toxopyrimidine <-> ADP + H+ + 4-Amino-5-phosphomethyl-2-methylpyrimidine  (cytosol)
   Genes: 2042046_._3_._peg_._1869

5. ATP:4-amino-2-methyl-5-phosphomethylpyrimidine phosphotransferase (rxn03108_c), EC 2.7.4.7
   ATP + H+ + 4-Amino-5-phosphomethyl-2-methylpyrimidine <-> ADP + 4-Amino-2-methyl-5-diphosphomethylpyrimidine  (cytosol)
   Genes: 2042046_._3_._peg_._1869

6. 1-Deoxy-D-xylulose-5-phosphate pyruvate-lyase (carboxylating) (rxn03909_c), EC 2.2.1.7
   Pyruvate + H+ + Glyceraldehyde3-phosphate -> CO2 + 1-deoxy-D-xylulose5-phosphate  (cytosol)
   Genes: 2042046_._3_._peg_._1129 or 2042046_._3_._peg_._18